iBsu1103 (SophiaSantos/DesignOptimizationMicrobialCommunities), a genome-scale metabolic model of an organism or community that the file does not name: subsystems with one or two reactions
The model file names no subsystems; reactions are grouped by the subsystem or pathway that their identifiers have in BiGG, VMH, KEGG or MetaCyc, so a group may be only a fragment of its pathway.

Lipoic acid metabolism
- H+ + ATP_C10H13N5O13P3 + Lipoate_C8H13O2S2 <=> Pyrophosphate_H2O7P2 + Lipoyl-AMP_C18H25N5O8PS2 in the cytosol. ATP:lipoate adenylyltransferase (EC 2.7.7.63), no gene assigned.
- Apoprotein_H3NR + Lipoyl-AMP_C18H25N5O8PS2 <=> AMP_C10H13N5O7P + H+ + Protein N6-(lipoyl)lysine in the cytosol. rxn07585 (EC 2.7.7.63), no gene assigned.

Primary bile acid biosynthesis
- H2O_H2O + Glycocholate_C26H42NO6 <=> 3alpha,7alpha,12alpha-Trihydroxy-5beta-cholanate_C24H39O5 + Glycine in the cytosol. Glycocholate amidohydrolase (EC 3.5.1.24), no gene assigned.
- H2O_H2O + Glycochenodeoxycholate_C26H42NO5 <=> Chenodeoxycholate_C24H39O4 + Glycine in the cytosol. Glycochenodeoxycholate amidohydrolase (EC 3.5.1.24), no gene assigned.

enterobacterial common antigen biosynthesis
- UDP-N-acetyl-D-glucosamine_C17H25N3O17P2 + Undecaprenyl phosphate <=> UMP_C9H12N2O9P + N-Acetyl-D-glucosaminyldiphosphoundecaprenol_C63H103NO12P2 in the cytosol. UDP-N-acetylglucosamine:undecaprenylphosphate N-acetylglucosamine -1-phosphate transferase (EC 2.7.8.33), no gene assigned.

arachidonate metabolites biosynthesis
- Leukotriene C4 + H2O_H2O <=> L-Tyrosine + Leukotriene D4 in the cytosol. (5-Glutamyl)-peptide:amino-acid 5-glutamyltransferase (EC 2.3.2.2, 3.4.19.14), no gene assigned.

Taurine and hypotaurine metabolism
- H+ + Orthophosphate_HO4P + Acetyl-CoA_C23H35N7O17P3S <=> CoA_C21H33N7O16P3S + Acetyl phosphate in the cytosol. Acetyl-CoA:orthophosphate acetyltransferase (EC 2.3.1.8), no gene assigned.
- H+ + Acetate_C2H3O2 + ATP_C10H13N5O13P3 <=> ADP_C10H13N5O10P2 + Acetyl phosphate in the cytosol. ATP:acetate phosphotransferase (EC 2.7.2.1, 2.7.2.15), no gene assigned.

Dioxin degradation
- 2 H+ + NADH_C21H27N7O14P2 + Salicylate_C7H5O3 + Oxygen => H2O_H2O + NAD+_C21H26N7O14P2 + CO2_CO2 + Catechol_C6H6O2 in the cytosol. salicylate,NADH:oxygen oxidoreductase (1-hydroxylating, (EC 1.14.13.1), no gene assigned.

Cyanoamino acid metabolism
- L-Glutamate_C5H8NO4 + 3-Cyano-L-alanine_C4H6N2O2 <=> gamma-Glutamyl-beta-cyanoalanine_C9H12N3O5 + H2O_H2O in the cytosol. (5-Glutamyl)-peptide:amino-acid 5-glutamyltransferase (EC 2.3.2.2), no gene assigned.

Benzoate degradation
- NADP+_C21H26N7O17P3 + (S)-3-Hydroxybutanoyl-CoA_C25H39N7O18P3S <=> H+ + NADPH_C21H27N7O17P3 + Acetoacetyl-CoA_C25H37N7O18P3S in the cytosol. (S)-3-Hydroxybutanoyl-CoA:NADP+ oxidoreductase (EC 1.1.1.157), no gene assigned.

Xylene degradation
- 2-Hydroxy-5-methyl-cis,cis-muconate_C7H6O5 <=> 2-Oxo-5-methyl-cis-muconate_C7H6O5 in the cytosol. 2-Hydroxy-5-methyl-cis,cis-muconate 2-Oxo-5-methyl-cis-muconate (EC 5.3.2.-), no gene assigned.
- Propanal + CoA_C21H33N7O16P3S + NAD+_C21H26N7O14P2 <=> Propanoyl-CoA_C24H37N7O17P3S + H+ + NADH_C21H27N7O14P2 in the cytosol. methylmalonate-semialdehyde dehydrogenase (propanol) (EC 1.2.1.-, 1.2.1.87), no gene assigned.

Tyrosine metabolism
- H+ + NADH_C21H27N7O14P2 + Oxygen + 3-Hydroxyphenylacetate_C8H7O3 => H2O_H2O + NAD+_C21H26N7O14P2 + 3,4-Dihydroxyphenylacetate_C8H7O4 in the cytosol. 3-Hydroxyphenylacetate,NADH:oxygen oxidoreductase (3-hydroxylating) (EC 1.14.13.3, 1.14.14.9), no gene assigned.
- 4-Hydroxyphenylacetate_C8H7O3 + H+ + NADH_C21H27N7O14P2 + Oxygen => H2O_H2O + NAD+_C21H26N7O14P2 + 3,4-Dihydroxyphenylacetate_C8H7O4 in the cytosol. 4-hydroxyphenylacetate,NADH:oxygen oxidoreductase (3-hydroxylating) (EC 1.14.13.3, 1.14.14.9), no gene assigned.

vancomycin resistance I
- H2O_H2O + D-Alanyl-D-alanine <=> 2 D-Alanine in the cytosol. D-Ala-D-Ala dipeptidase (EC 3.4.13.22, 3.4.17.14), no gene assigned.

ophiobolin F biosynthesis
- Isopentenyl diphosphate + Geranylgeranyl diphosphate => Pyrophosphate_H2O7P2 + all-trans-Pentaprenyl diphosphate in the cytosol. GGTT (EC 2.5.1.81), no gene assigned.

D-Alanine metabolism
- L-Alanine <=> D-Alanine in the cytosol. L-Alanine racemase (EC 5.1.1.1), no gene assigned.
- ATP_C10H13N5O13P3 + 2 D-Alanine => H+ + D-Alanyl-D-alanine + Orthophosphate_HO4P + ADP_C10H13N5O10P2 in the cytosol. D-AlanineD-Alanine ligase (ADP-forming) (EC 6.3.2.4), no gene assigned.

muropeptide degradation
- L-alanine-D-glutamate_C8H13N2O5 <=> L-alanine-L-glutamate_C8H13N2O5 in the cytosol. L-alanyl-gamma-glutamate epimerase (EC 5.1.1.-, 5.1.1.20), no gene assigned.
- H2O_H2O + L-alanine-L-glutamate_C8H13N2O5 <=> L-Alanine + L-Tyrosine in the cytosol. L-alanyl-gamma-L-glutamate peptidase (EC 3.4.13.18), no gene assigned.

superpathway of branched chain amino acid biosynthesis
- H+ + NADPH_C21H27N7O17P3 + 2-Aceto-2-hydroxybutanoate_C6H9O4 <=> NADP+_C21H26N7O17P3 + 2,3-Dihydroxy-3-methylpentanoate_C6H11O4 in the cytosol. ketol-acid reductoisomerase (2-Acetolactate) (EC 1.1.1.86), no gene assigned.

spermine and spermidine degradation I
- Acetyl-CoA_C23H35N7O17P3S + Spermidine_C7H22N3 => N1-Acetylspermidine_C9H23N3O + H+ + CoA_C21H33N7O16P3S in the cytosol. Spermidine acetyltransferase (EC 2.3.1.57), no gene assigned.

Polycyclic aromatic hydrocarbon degradation
- 1-Hydroxy-2-naphthoate_C11H7O3 + 2 H+ + NADH_C21H27N7O14P2 + Oxygen => H2O_H2O + NAD+_C21H26N7O14P2 + Naphthalene-1,2-diol_C10H8O2 + CO2_CO2 in the cytosol. rxn03906 (EC 1.14.13.1, 1.14.13.135), no gene assigned.

superpathway of phospholipid biosynthesis I (bacteria)
- Stearoyl-CoA_C39H67N7O17P3S + sn-Glycerol 3-phosphate => CoA_C21H33N7O16P3S + 1-octadecanoyl-sn-glycerol 3-phosphate in the cytosol. stearoyl-glycerol-3-phosphate O-acyltransferase (EC 2.3.1.15), no gene assigned.

long-chain fatty acid activation
- H+ + CoA_C21H33N7O16P3S + ATP_C10H13N5O13P3 + Tetradecanoic acid => AMP_C10H13N5O7P + Pyrophosphate_H2O7P2 + Tetradecanoyl-CoA_C35H59N7O17P3S in the cytosol. fatty-acid--CoA ligase (tetradecanoate) (EC 6.2.1.3), no gene assigned.
- H+ + CoA_C21H33N7O16P3S + ATP_C10H13N5O13P3 + Octadecanoic acid => AMP_C10H13N5O7P + Pyrophosphate_H2O7P2 + Stearoyl-CoA_C39H67N7O17P3S in the cytosol. fatty-acid--CoA ligase (octadecanoate) (EC 6.2.1.3), no gene assigned.

Tryptophan metabolism
- H2O_H2O + Indole-3-acetamide => NH3_H4N + Indole-3-acetate_C10H8NO2 in the cytosol. Indole-3-acetamide amidohydrolase (EC 3.5.1.4), no gene assigned.

Penicillin and cephalosporin biosynthesis
- H2O_H2O + Penicillin_C9H10N2O4RS => Penicilloic acid + H+ in the cytosol. Penicillin hydrolase (EC 3.5.2.6), no gene assigned.
- H2O_H2O + Cephalosporin C <=> H+ + Deacetylcephalosporin C + Acetate_C2H3O2 in the cytosol. Cephalosporin-C acetylhdrolase (EC 3.1.1.41), no gene assigned.

Butirosin and neomycin biosynthesis
- H+ + FMN_C17H20N4O9P + NADPH_C21H27N7O17P3 => NADP+_C21H26N7O17P3 + flavin_mononucleotide reduced_C17H22N4O9P in the cytosol. FMNH2:NADP+ oxidoreductase (EC 1.5.1.-, 1.5.1.29, 1.5.1.38), no gene assigned.

sedoheptulose bisphosphate bypass
- Sedoheptulose 7-phosphate + ATP_C10H13N5O13P3 <=> ADP_C10H13N5O10P2 + D-Sedoheptulose 1,7-bisphosphate in the cytosol. ATP:Sedoheptulose 7-phosphate 1-phosphotransferase (EC 2.7.1.11), no gene assigned.

(aminomethyl)phosphonate degradation
- Pyrophosphate_H2O7P2 + H2O_H2O => 2 H+ + 2 Orthophosphate_HO4P in the cytosol. Pyrophosphate phosphohydrolase (EC 3.6.1.1), no gene assigned.

Carbon fixation in photosynthetic organisms
- D-Sedoheptulose 1,7-bisphosphate <=> D-Erythrose 4-phosphate + Glycerone phosphate in the cytosol. Sedoheptulose 1,7-bisphosphate D-glyceraldehyde-3-phosphate-lyase (EC 4.1.2.-, 4.1.2.13), no gene assigned.
- D-Fructose 6-phosphate + D-Glyceraldehyde 3-phosphate <=> D-Xylulose 5-phosphate + D-Erythrose 4-phosphate in the cytosol. D-Fructose 6-phosphate:D-glyceraldehyde-3-phosphate glycolaldehyde (EC 2.2.1.1), no gene assigned.

aminopropanol phosphate biosynthesis II
- H+ + L-2-Amino-3-oxobutanoic acid => Aminoacetone_C3H8NO + CO2_CO2 in the cytosol. L-2-amino-3-oxobutanoate decarboxylation (spontaneous), no gene assigned.

Chlorocyclohexane and chlorobenzene degradation
- H2O_H2O + Chloroacetic acid <=> Chloride + H+ + Glycolate_C2H3O3 in the cytosol. Chloroacetic acid halidohydrolase (EC 3.8.1.2, 3.8.1.3), no gene assigned.

acetoin degradation
- Acetaldehyde + H+ + NADH_C21H27N7O14P2 + Acetyl-CoA_C23H35N7O17P3S => CoA_C21H33N7O16P3S + NAD+_C21H26N7O14P2 + Acetoin in the cytosol. Acetoin dehydrogenase (EC 2.3.1.190), no gene assigned.

Vitamin B6 metabolism
- H+ + 2-Amino-3-oxo-4-phosphonooxybutyrate_C4H7NO7P => 3-Amino-2-oxopropyl phosphate + CO2_CO2 in the cytosol. rxn05116, no gene assigned.
- O-Phospho-4-hydroxy-L-threonine_C4H9NO7P + 2-Oxoglutarate_C5H4O5 <=> L-Tyrosine + 2-Oxo-3-hydroxy-4-phosphobutanoate_C4H5O8P in the cytosol. O-Phospho-4-hydroxy-L-threonine:2-oxoglutarate aminotransferase (EC 2.6.1.52), no gene assigned.

L-lysine biosynthesis I
- L-Aspartate 4-semialdehyde + Pyruvate_C3H3O3 => 2 H2O_H2O + H+ + L-2,3-Dihydrodipicolinate_C7H5NO4 in the cytosol. L-Aspartate-4-semialdehyde hydro-lyase (adding pyruvate and (EC 4.2.1.52), no gene assigned.

Tropane, piperidine and pyridine alkaloid biosynthesis
- L-2-Aminoadipate 6-semialdehyde => H2O_H2O + H+ + 2,3,4,5-Tetrahydropyridine-2-carboxylate_C6H8NO2 in the cytosol. 2-Aminoadipate 6-semialdehyde (EC 1.4.1.18), no gene assigned.

Styrene degradation
- H2O_H2O + Acrylamide => Propenoate_C3H3O2 + NH3_H4N in the cytosol. AMID5 (EC 3.5.1.4), no gene assigned.

molybdenum cofactor biosynthesis
- Molybdate [extra Cellular] + H2O_H2O [cytosol] + ATP_C10H13N5O13P3 [cytosol] => H+ [cytosol] + Orthophosphate_HO4P [cytosol] + ADP_C10H13N5O10P2 [cytosol] + Molybdate [cytosol]. molybdate transport via ABC system (EC 3.6.3.29, 3.A.1.8.-), no gene assigned.

Glutathione metabolism
- H2O2_H2O2 + 2 Glutathione_C10H16N3O6S => Glutathione disulfide + 2 H2O_H2O in the cytosol. Glutathione:hydrogen-peroxide oxidoreductase (EC 1.11.1.9), no gene assigned.
- H2O_H2O + Glutathione_C10H16N3O6S <=> L-Tyrosine + Cys-Gly in the cytosol. glutathione hydralase (periplasmic) (EC 2.3.2.2, 3.4.19.13), no gene assigned.

Aminobenzoate degradation
- Benzamide_C7H7NO + H2O_H2O => Benzoate_C7H5O2 + NH3_H4N in the cytosol. Acylamide aminohydrolase (EC 3.5.1.4), no gene assigned.
- H2O_H2O + 4-Nitrophenyl phosphate => 4-Nitrophenol_C6H5NO3 + H+ + Orthophosphate_HO4P in the cytosol. 4-Nitrophenyl phosphate phosphohydrolase (EC 3.1.3.1, 3.1.3.2, 3.1.3.41), no gene assigned.

poly(ribitol phosphate) wall teichoic acid biosynthesis I (B. subtilis)
- UDP-N-acetyl-D-mannosamine_C17H25N3O17P2 + N-Acetyl-D-glucosaminyldiphosphoundecaprenol_C63H103NO12P2 <=> N-Acetyl-beta-D-mannosaminyl-1,4-N-acetyl-D- glucosaminyldiphosphoundecaprenol + UDP_C9H12N2O12P2 in the cytosol. UDP-N-acetyl-D-mannosamine:N-acetyl-beta-D- (EC 2.4.1.187), no gene assigned.

superpathway of purine nucleotides de novo biosynthesis II
- Formate_CHO2 + ATP_C10H13N5O13P3 + 5'-Phosphoribosylglycinamide => 5'-Phosphoribosyl-N-formylglycinamide_C8H14N2O9P + H+ + Orthophosphate_HO4P + ADP_C10H13N5O10P2 in the cytosol. glycinamide ribonucleotide transformylase (EC 2.1.2.-), no gene assigned.

pentose phosphate pathway (oxidative branch) I
- NADP+_C21H26N7O17P3 + D-Glucose 6-phosphate <=> H+ + NADPH_C21H27N7O17P3 + D-Glucono-1,5-lactone 6-phosphate in the cytosol. D-Glucose-6-phosphate:NADP+ 1-oxoreductase (EC 1.1.1.363, 1.1.1.49), no gene assigned.

pyruvate fermentation to hexanol (engineered)
- trans-Hex-2-enoyl-CoA_C27H41N7O17P3S + H+ + NADH_C21H27N7O14P2 => NAD+_C21H26N7O14P2 + Hexanoyl-CoA_C27H43N7O17P3S in the cytosol. acyl-CoA dehydrogenase (hexanoyl-CoA) (EC 1.3.1.44), no gene assigned.

TCA cycle IV (2-oxoglutarate decarboxylase)
- H+ + 2-Oxoglutarate_C5H4O5 => CO2_CO2 + Succinate semialdehyde in the cytosol. 2-Oxoglutarate carboxy-lyase (EC 4.1.1.71), no gene assigned.

superoxide radicals degradation
- 2 O2.-_HO2 => H2O2_H2O2 + Oxygen in the cytosol. Superoxide:superoxide oxidoreductase (EC 1.15.1.1), no gene assigned.

tetrahydropteridine recycling
- NADP+_C21H26N7O17P3 + Tetrahydropteridine_C6H8N4 <=> Dihydropteridine_C6H6N4 + H+ + NADPH_C21H27N7O17P3 in the cytosol. 5,6,7,8-tetrahydropteridine:NADPH+ oxidoreductase (EC 1.5.1.34), no gene assigned.

S-adenosyl-L-methionine cycle I
- S-Ribosyl-L-homocysteine <=> (S)-4,5-dihydroxypentan-2,3-dione + L-Homocysteine in the cytosol. S-(5-deoxy-D-ribos-5-yl)-L-homocysteine homocysteine-lyase (EC 4.4.1.21), no gene assigned.

dipicolinate biosynthesis
- NAD+_C21H26N7O14P2 + L-2,3-Dihydrodipicolinate_C7H5NO4 <=> H+ + NADH_C21H27N7O14P2 + Dipicolinate in the cytosol. Dipicolinate synthase, no gene assigned.

arsenic detoxification (mammals)
- Arsenite_H3O3As [cytosol] <=> Arsenite_H3O3As [extra Cellular]. arsenite transporter via uniport, no gene assigned.

Carbon fixation pathways in prokaryotes
- FAD_C27H31N9O15P2 + Succinate_C4H4O4 <=> Fumarate_C4H2O4 + FADH2_C27H33N9O15P2 in the cytosol. Succinate:(acceptor) oxidoreductase (EC 1.3.99.1), no gene assigned.

rutin degradation
- Quercetin_C15H9O7 + H+ + Oxygen <=> 2-Protocatechoylphloroglucinolcarboxylate_C14H9O8 + CO_CHO in the cytosol. quercetin:oxygen 2,3-oxidoreductase (decyclizing) (EC 1.13.11.24), no gene assigned.

ATP biosynthesis
- Orthophosphate_HO4P [cytosol] + ADP_C10H13N5O10P2 [cytosol] + 4 H+ [extra Cellular] <=> H2O_H2O [cytosol] + 3 H+ [cytosol] + ATP_C10H13N5O13P3 [cytosol]. ATP synthase (four protons for one ATP) (EC 3.6.3.14, 7.1.2.2), no gene assigned.

glycerol degradation I
- Glycerol [cytosol] <=> Glycerol [extra Cellular]. glycerol transport in/out via diffusion reversible, no gene assigned.

1,3-propanediol biosynthesis (engineered)
- D-Glucose [extra Cellular] + H+ [extra Cellular] <=> H+ [cytosol] + D-Glucose [cytosol]. D-glucose transport in via proton symport, no gene assigned.

D-arabinose degradation II
- D-Arabinose <=> D-Ribulose in the cytosol. D-Arabinose ketol-isomerase (EC 5.3.1.3), no gene assigned.